One subsystem of 735.10 (emmamglass/ProbioticsAndWomensHealth), a genome-scale metabolic model of Pseudohaemophilus parahaemolyticus: 19 reactions and 22 genes.
The model file names no subsystems; reactions are grouped by the subsystem or pathway that their identifiers have in BiGG, VMH, KEGG or MetaCyc, so a group may be only a fragment of its pathway.
The model names genes by KEGG entries, such as smac:SMDB11_3702. These are probably homologs, not this organism's own genes.

1. L-Arogenate hydro-lyase (decarboxylating), EC 4.2.1.51, 4.2.1.91
   Pretyrosine + H+ => H2O + CO2 + L-Phenylalanine  (cytosol)
   Genes: smac:SMDB11_3702 or hpaa:E5Q53_09180 or dho:Dia5BBH33_14200 or lri:NCTC12151_00836

2. ATP:shikimate 3-phosphotransferase, EC 2.7.1.71
   Shikimate + ATP <=> 3-phosphoshikimate + ADP + H+  (cytosol)
   Genes: hpaa:E5Q53_08280

3. 3-Phosphoshikimate 1-Carboxyvinyltransferase, EC 2.5.1.19
   Phosphoenolpyruvate + 3-phosphoshikimate => Phosphate + 5-O--1-Carboxyvinyl-3-phosphoshikimate  (cytosol)
   Genes: hpaa:E5Q53_09200

4. Chorismate Synthase, EC 4.2.3.5
   5-O--1-Carboxyvinyl-3-phosphoshikimate => Chorismate + Phosphate  (cytosol)
   Genes: clap:NCTC11466_01257 or hpaa:E5Q53_00885

5. ANS, EC 4.1.3.27
   L-Glutamine + Chorismate => Anthranilate + Pyruvate + L-Glutamate + H+  (cytosol)
   Genes: hpaa:E5Q53_03005 or hpaa:E5Q53_03010

6. ANPRT, EC 2.4.2.18
   Anthranilate + PRPP => PPi + H+ + N-5-phosphoribosyl-anthranilate  (cytosol)
   Genes: daa:AKL17_1428 or hpaa:E5Q53_03015 or aat:D11S_1373

7. Pra Isomerase, EC 5.3.1.24
   N-5-phosphoribosyl-anthranilate <=> 1-(2-carboxyphenylamino)-1-deoxyribulose 5-phosphate  (cytosol)
   Genes: hpaa:E5Q53_08525

8. 1-(2-Carboxyphenylamino)-1-deoxy-D-ribulose-5-phosphate, EC 4.1.1.48
   1-(2-carboxyphenylamino)-1-deoxyribulose 5-phosphate + H+ => H2O + CO2 + Indoleglycerol phosphate  (cytosol)
   Genes: hpaa:E5Q53_08525

9. (1S,2R)-1-C-(Indol-3-Yl)Glycerol 3-Phosphate D-Glyceraldehyde-3-Phosphate-Lyase, EC 4.1.2.8, 4.2.1.20
   Indoleglycerol phosphate <=> indol + Glyceraldehyde3-phosphate  (cytosol)
   Genes: apor:DDU33_09800 or mvg:X874_11380

10. L-Serine hydro-lyase (adding indoleglycerol-phosphate), EC 4.2.1.122, 4.2.1.20
   L-Serine + indol => L-Tryptophan + H2O  (cytosol)
   Genes: apor:DDU33_09800 or mvg:X874_11380

11. Chorismate Pyruvate-Lyase (Amino-Accepting; Anthranilate-Forming), EC 4.1.3.27
   NH3 + Chorismate => H2O + Pyruvate + H+ + Anthranilate  (cytosol)
   Genes: hpaa:E5Q53_03005 or hpaa:E5Q53_03010

12. Chorismate Mutase, EC 5.4.99.5
   Chorismate => Prephenate  (cytosol)
   Genes: hpaa:E5Q53_07615 or hpaa:E5Q53_09180

13. Prephenate Dehydratase, EC 4.2.1.51, 4.2.1.91
   Prephenate + H+ => H2O + CO2 + Phenylpyruvate  (cytosol)
   Genes: smac:SMDB11_3702 or hpaa:E5Q53_09180 or dho:Dia5BBH33_14200 or lri:NCTC12151_00836

14. L-arogenate:2-oxoglutarate aminotransferase, EC 2.6.1.57, 2.6.1.78
   Oxaloacetate + Pretyrosine <=> L-Aspartate + Prephenate  (cytosol)
   Genes: mdv:C5Q96_00430

15. Prephenate Dehydrogenase, EC 1.3.1.12
   NAD + Prephenate => NADH + CO2 + p-hydroxyphenylpyruvate  (cytosol)
   Genes: hpaa:E5Q53_07615

16. Shikimate 5-Dehydrogenase, EC 1.1.1.25, 1.1.1.282
   NADP + Shikimate <=> 3-Dehydroshikimate + NADPH + H+  (cytosol)
   Genes: hpaa:E5Q53_03470

17. 3-DEHYDROQUINATE-DEHYDRATASE-RXN, EC 4.2.1.10
   5-Dehydroquinate <=> H2O + 3-Dehydroshikimate  (cytosol)
   Genes: hpaa:E5Q53_06110

18. Dahpsyn-Rxn.N, EC 2.5.1.54, 4.1.2.15
   H2O + Phosphoenolpyruvate + D-Erythrose4-phosphate => Phosphate + DAHP  (cytosol)
   Genes: hpaa:E5Q53_00270

19. 3-Dehydroquinate-Synthase-Rxn.D, EC 4.2.3.4
   DAHP => 5-Dehydroquinate + Phosphate  (cytosol)
   Genes: hpaa:E5Q53_08275

Subsystem: Phenylalanine, tyrosine and tryptophan biosynthesis